Cardiolipin Biosynthesis CL(18:0/18:0/20:4(5Z,8Z,11Z,14Z)/22:5(4Z,7Z,10Z,13Z,16Z)) (SMP0078264, PW079280)

Organism: Bos taurus
Category: Metabolite Pathway / Metabolic
Propagated by homology from SMP0028066

Summary
Cardiolipin (CL) is an important component of the inner mitochondrial membrane where it constitutes about 20% of the total lipid composition. It is essential for the optimal function of numerous enzymes that are involved in mitochondrial energy metabolism. (Wikipedia) Cardiolipin biosynthesis occurs mainly in the mitochondria, but there also exists an alternative synthesis route for CDP-diacylglycerol that takes place in the endoplasmic reticulum. This second route may supplement this pathway. All membrane-localized enzymes are coloured dark green in the image. First, dihydroxyacetone phosphate (or glycerone phosphate) from glycolysis is used by the cytosolic enzyme glycerol-3-phosphate dehydrogenase [NAD(+)] to synthesize sn-glycerol 3-phosphate. Second, the mitochondrial outer membrane enzyme glycerol-3-phosphate acyltransferase esterifies an acyl-group to the sn-1 position of sn-glycerol 3-phosphate to form 1-acyl-sn-glycerol 3-phosphate (lysophosphatidic acid or LPA). Third, the enzyme 1-acyl-sn-glycerol-3-phosphate acyltransferase converts LPA into phosphatidic acid (PA or 1,2-diacyl-sn-glycerol 3-phosphate) by esterifying an acyl-group to the sn-2 position of the glycerol backbone. PA is then transferred to the inner mitochondrial membrane to continue cardiolipin synthesis. Fourth, magnesium-dependent phosphatidate cytidylyltransferase catalyzes the conversion of PA into CDP-diacylglycerol. Fifth, CDP-diacylglycerol--glycerol-3-phosphate 3-phosphatidyltransferase synthesizes phosphatidylglycerophosphate (PGP). Sixth, phosphatidylglycerophosphatase and protein-tyrosine phosphatase dephosphorylates PGP to form phosphatidylglycerol (PG). Last, cardiolipin synthase catalyzes the synthesis of cardiolipin by transferring a phosphatidyl group from a second CDP-diacylglycerol to PG. It requires a divalent metal cation cofactor.

Proteins
Glycerol-3-phosphate dehydrogenase [NAD(+)], cytoplasmic (GPD1, Q5EA88); Phosphatidate cytidylyltransferase 2 (CDS2, A0JNC1); Dihydroxyacetone phosphate acyltransferase (GNPAT, A4IF87); CDP-diacylglycerol--glycerol-3-phosphate 3-phosphatidyltransferase, mitochondrial (PGS1, Q2KJ28); CRLS1 protein (CRLS1, A5PJS7); Protein tyrosine phosphatase, mitochondrial 1 (PTPMT1, Q2NKZ7); 1-acyl-sn-glycerol-3-phosphate acyltransferase delta (AGPAT4, Q5E9R2)

Metabolites
CDP-DG(18:0/18:0); CDP-DG(20:4(5Z,8Z,11Z,14Z)/22:5(4Z,7Z,10Z,13Z,16Z)); CL(18:0/18:0/20:4(5Z,8Z,11Z,14Z)/22:5(4Z,7Z,10Z,13Z,16Z)); Coenzyme A; Cytidine monophosphate; Cytidine triphosphate; Dihydroxyacetone phosphate; Glycerol 3-phosphate; Hydrogen Ion; LPA(18:0/0:0); NAD; NADH; PA(18:0/18:0); PG(18:0/18:0); PGP(18:0/18:0); Phosphate; Pyrophosphate; Stearoyl-CoA; Water

Reactions
1. NADH + Dihydroxyacetone phosphate + Hydrogen Ion => NAD + Glycerol 3-phosphate; catalysed by Glycerol-3-phosphate dehydrogenase [NAD(+)], cytoplasmic (GPD1)
2. Stearoyl-CoA + Glycerol 3-phosphate => Coenzyme A + LPA(18:0/0:0); catalysed by Dihydroxyacetone phosphate acyltransferase (GNPAT)
3. Stearoyl-CoA + LPA(18:0/0:0) => Coenzyme A + PA(18:0/18:0); catalysed by 1-acyl-sn-glycerol-3-phosphate acyltransferase delta (AGPAT4)
4. Transport: PA(18:0/18:0) [Mitochondrial Outer Membrane] => PA(18:0/18:0) [Mitochondrial Inner Membrane]
5. Cytidine triphosphate + PA(18:0/18:0) => Pyrophosphate + CDP-DG(18:0/18:0); catalysed by Phosphatidate cytidylyltransferase 2 (CDS2); EC 2.7.7.41
6. CDP-DG(18:0/18:0) + Glycerol 3-phosphate => Cytidine monophosphate + PGP(18:0/18:0); catalysed by CDP-diacylglycerol--glycerol-3-phosphate 3-phosphatidyltransferase, mitochondrial (PGS1); EC 2.7.8.5
7. Water + PGP(18:0/18:0) => PG(18:0/18:0) + Phosphate; catalysed by Protein tyrosine phosphatase, mitochondrial 1 (PTPMT1)
8. PG(18:0/18:0) + CDP-DG(20:4(5Z,8Z,11Z,14Z)/22:5(4Z,7Z,10Z,13Z,16Z)) => Cytidine monophosphate + CL(18:0/18:0/20:4(5Z,8Z,11Z,14Z)/22:5(4Z,7Z,10Z,13Z,16Z)); catalysed by CRLS1 protein (CRLS1)

Linked pathways
Glycolysis via Dihydroxyacetone phosphate

References
PMID 22409430, PMID 16305752, PMID 19393038